One subsystem of Bproducta.tcds.top4.gramPosN.cim8.manual (NoraBeier/cAAMsGEMs_of_SIHUMIx), a genome-scale metabolic model of an organism or community that the file does not name: 9 reactions and 1 gene.
The model file names no subsystems; reactions are grouped by the subsystem or pathway that their identifiers have in BiGG, VMH, KEGG or MetaCyc, so a group may be only a fragment of its pathway.

reaction | equation | compartment | EC | gene rule | PMID
B-ketoacyl synthetase (Iso-C14:0) | 14 H+ + Isobutyryl-CoA + 5 Malonyl CoA + 10 NADPH => 5 CO2 + 6 CoA + Fatty acid (Iso-C14:0) + 4 H2O + 10 NADP+ | cytosol | 2.3.1.41 | lcl_CP039126_1_prot_QMW77709_1_1759 | -
B-ketoacyl synthetase (Iso-C17:0) | 17 H+ + Isovaleryl-CoA + 6 Malonyl CoA + 12 NADPH => 6 CO2 + 7 CoA + Fatty acid (Iso-C17:0) + 5 H2O + 12 NADP+ | cytosol | 2.3.1.41 | lcl_CP039126_1_prot_QMW77709_1_1759 | -
B-ketoacyl synthetase (Anteiso-C17:0) | 2-Methylbutanoyl-CoA + 17 H+ + 6 Malonyl CoA + 12 NADPH => 6 CO2 + 7 CoA + Fatty acid (Anteiso-C17:0) + 5 H2O + 12 NADP+ | cytosol | 2.3.1.41 | lcl_CP039126_1_prot_QMW77709_1_1759 | -
B-ketoacyl synthetase (octadecanoate) | Acetyl-CoA + 23 H+ + 8 Malonyl CoA + 16 NADPH => 8 CO2 + 9 CoA + 7 H2O + 16 NADP+ + Octadecanoate (n-C18:0) | cytosol | 2.3.1.41 | lcl_CP039126_1_prot_QMW77709_1_1759 | -
B-ketoacyl synthetase (n-C18:1) | Acetyl-CoA + 22 H+ + 8 Malonyl CoA + 15 NADPH => 8 CO2 + 9 CoA + 7 H2O + 15 NADP+ + Octadecenoate (n-C18:1) | cytosol | - | lcl_CP039126_1_prot_QMW77709_1_1759 | -
B-ketoacyl synthetase (Iso-C15:0) | 14 H+ + Isovaleryl-CoA + 5 Malonyl CoA + 10 NADPH => 5 CO2 + 6 CoA + Fatty acid (Iso-C15:0) + 4 H2O + 10 NADP+ | cytosol | 2.3.1.41 | lcl_CP039126_1_prot_QMW77709_1_1759 | -
B-ketoacyl synthetase (Anteiso-C15:0) | 2-Methylbutanoyl-CoA + 14 H+ + 5 Malonyl CoA + 10 NADPH => 5 CO2 + 6 CoA + Fatty acid (Anteiso-C15:0) + 4 H2O + 10 NADP+ | cytosol | 2.3.1.41 | lcl_CP039126_1_prot_QMW77709_1_1759 | -
B-ketoacyl synthetase (Iso-C16:0) | 17 H+ + Isobutyryl-CoA + 6 Malonyl CoA + 12 NADPH => 6 CO2 + 7 CoA + Fatty acid (iso-C16:0) + 5 H2O + 12 NADP+ | cytosol | 2.3.1.41 | lcl_CP039126_1_prot_QMW77709_1_1759 | -
B-ketoacyl synthetase (n-C16:1) | Acetyl-CoA + 19 H+ + 7 Malonyl CoA + 13 NADPH => 7 CO2 + 8 CoA + 6 H2O + Hexadecenoate (n-C16:1) + 13 NADP+ | cytosol | - | lcl_CP039126_1_prot_QMW77709_1_1759 | -

Subsystem: Fatty acid synthesis